AGORA2 Salmonella enterica subsp enterica serovar Newport str Shandong 3, a genome-scale metabolic model of Salmonella enterica subsp enterica serovar Newport str Shandong 3: subsystems with one or two reactions

Chlorocyclohexane and chlorobenzene degradation
- 2-Chloro-cis,cis-muconate + H+ <-> Hydrochloric Acid + trans-4-Carboxymethylenebut-2-en-4-olide in the cytosol. 2-chloro-2,5-dihydro-5-oxofuran-2-acetate lyase (decyclizing), encoded by WP_001129708.1.
- 2-Chloro-2,5-dihydro-5-oxofuran-2-acetate <-> 3-Chloro-cis,cis-muconate + H+ in the cytosol. (2R)-2-chloro-2,5-dihydro-5-oxofuran-2-acetate lyase (ring-opening), encoded by WP_001129708.1.

Toluene degradation
- (Hydroxymethylphenyl)succinyl-CoA + NAD+ <-> Benzoylsuccinyl-CoA + H+ + NADH in the cytosol. (3S)-3-Hydroxyacyl-CoA:NAD+ oxidoreductase, encoded by G207_RS38400 or G207_RS45445.
- 4-Methylmuconolactone <-> 3-Methylmuconolactone in the cytosol. 4-Carboxymethyl-4-methylbut-2-en-1,4-olide methylmutase, encoded by WP_000098736.1.

Carbon fixation pathways in prokaryotes
- 3-hydroxypropanoyl-CoA(4-) <-> H2O + acryloyl-CoA(4-) in the cytosol. 3-Hydroxypropionyl-CoA hydro-lyase, encoded by (G207_RS38400 or G207_RS45445) or (G207_RS24990 or WP_001069113.1).

alpha-Linolenic acid metabolism
- 8-[(1R,2R)-3-Oxo-2-{(Z)-pent-2-enyl}cyclopentyl]octanoate + NADP+ <-> 9(S),13(S)-12-Oxo-PDA + H+ + NADPH in the cytosol. 8-[(1R,2R)-3-oxo-2-{(Z)-pent-2-enyl}cyclopentyl]octanoate:NADP+ 4-oxidoreductase, encoded by WP_000814361.1.

Glycine, serine and threonine metabolism
- 2-Aminobut-2-enoate + H2O <-> 2-Oxobutanoate + Ammonium in the cytosol. 2-Aminobut-2-enoate aminohydrolase (spontaneous), encoded by G207_RS24665.

Phosphonate and phosphinate metabolism
- (2-Aminoethyl)phosphonate + Pyruvate -> L-alanine + Phosphonoacetaldehyde in the cytosol. 2 aminoethylphosphonate pyruvate transaminase (EC 2.6.1.37), encoded by G207_RS40390.

Atrazine degradation
- Biuret + H2O <-> Allophanate + Ammonium in the cytosol. biuret amidohydrolase, encoded by WP_000114987.1 or G207_RS46355.
- Biuret + H2O + H+ <-> CO2 + Ammonium + Urea in the cytosol. Biuret amidohydrolase, encoded by WP_000114987.1 or G207_RS46355.

Transport, extracellular
- Benzamide [extracellular space] <-> Benzamide [periplasm]. Benzamide diffusion extracellular to periplasm, no gene assigned.

Benzoate degradation
- cis-1,2-dihydroxycyclohexa-3,5-diene-1-carboxylate + NAD+ -> Catechol + CO2 + H+ + NADH in the cytosol. 1,2-dihydrodihydroxybenzoate dehydrogenase (EC 1.3.1.25), encoded by WP_001112172.1.
- 4-Carboxy-2-hydroxymuconate semialdehyde + H2O <-> 4-Carboxy-2-oxo-4-pentenoate + Formate + H+ in the cytosol. 4-Carboxy-2-hydroxymuconate semialdehyde Hydrolase, encoded by G207_RS42665.

C5-branched dibasic acid metabolism
- (3S)-Citryl-CoA <-> Acetyl-CoA + H+ + Oxaloacetate in the cytosol. (3S)-citryl-CoA oxaloacetate-lyase (acetyl-CoA-forming), encoded by G207_RS28340 or WP_000478656.1.

Oxidative phosphorylation
- 2 Ferrocytochrome C + Hydrogen peroxide + 2 H+ -> 2 Ferricytochrome c + 2 H2O in the cytosol. Cytochrome c peroxidase (EC 1.11.1.5), encoded by WP_000724476.1.
- H2O + Diphosphate -> H+ + 2 phosphate in the cytosol. Inorganic Diphosphatase (EC 3.6.1.1), encoded by (G207_RS34915 or WP_000055079.1) or WP_001750149.1.

Biosynthesis of siderophore group nonribosomal peptides
- H2O + Isochorismate -> 2,3-Dihydro-2,3-dihydroxybenzoate + Pyruvate in the cytosol. isochorismatase (EC 3.3.2.1), encoded by G207_RS44395 or WP_001007166.1.
- 2,3-Dihydro-2,3-dihydroxybenzoate + NAD+ <-> 2,3-Dihydroxybenzoate + H+ + NADH in the cytosol. 2,3-dihydro-2,3-dihydroxybenzoate dehydrogenase (EC 1.3.1.28), encoded by G207_RS44400.

Nicotine degradation
- 2,6-Dihydroxypseudooxynicotine + H2O <-> 2,6-Dihydroxypyridine + 4-Methylaminobutyrate + H+ in the cytosol. 2,6-dihydroxypseudooxynicotine hydrolase, encoded by G207_RS42665.
- 2,3-Dimethylmalate <-> Propionate + Pyruvate in the cytosol. 2,3-Dimethylmalate pyruvate-lyase, encoded by WP_000640009.1.

tRNA Charging
- L-Glutamyl-tRNA(Glu) + H+ + NADPH -> L-Glutamate 1-semialdehyde + NADP+ + tRNA (Glu) in the cytosol. glutamyl-tRNA reductase (EC 1.2.1.70), encoded by G207_RS25535 or WP_000173208.1.
- ATP + L-glutamate + tRNA (Glu) -> AMP + L-Glutamyl-tRNA(Glu) + Diphosphate in the cytosol. Glutamyl-tRNA synthetase (EC 6.1.1.17), encoded by G207_RS38545.

Inorganic ion metabolism
- Mercury + NADP+ <-> H+ + Hg2+ + NADPH in the cytosol. Hg:NADP+ oxidoreductase, encoded by G207_RS42540.

Xylene degradation
- 2-Hydroxy-6-oxo-7-methylocta-2,4-dienoate + H2O <-> H+ + Isobutyrate, 2-Methylpropanoate + 2-Oxopent-4-enoate in the cytosol. 2-Hydroxy-6-oxo-7-methylocta-2,4-dienoate acylhydrolase, encoded by G207_RS42665.
- Acetate + H+ + 2-Oxopent-4-enoate <-> 2-Hydroxy-6-oxo-hept-2,4-dienoate + H2O in the cytosol. 2-hydroxymuconic semi-aldehyde (m-xylene), encoded by G207_RS42665.

Arachidonic acid metabolism
- 5(S)-HPETE(1-) + 2 Reduced glutathione -> 5(S)-HETE + Oxidized glutathione + H2O in the cytosol. Glutathione Peroxidase (EC 1.11.1.9), encoded by G207_RS27645 or WP_001181571.1.

Histone phosphorylation
- Protein serine <-> [Protein]-D-serine in the cytosol. [Protein]-L-serine epimerase, encoded by WP_000201806.1 or G207_RS43585.
- ATP + Protein histidine -> ADP + H+ + Protein N-pros-phosphohistidine in the cytosol. ATP:protein-L-histidine N(pi)-phosphotransferase, encoded by WP_000095689.1 or G207_RS38140 or G207_RS33255.

Limonene and pinene degradation
- cis-2-Methyl-5-isopropylhexa-2,5-dienal + H2O + NAD+ <-> cis-2-Methyl-5-isopropylhexa-2,5-dienoic acid + 2 H+ + NADH in the cytosol. cis-2-Methyl-5-isopropylhexa-2,5-dienal dehydrogenase, encoded by G207_RS37305 or WP_000799940.1 or WP_001289141.1.
- H2O + NAD+ + trans-2-Methyl-5-isopropylhexa-2,5-dienal <-> 2 H+ + NADH + trans-2-Methyl-5-isopropylhexa-2,5-dienoic acid in the cytosol. trans-2-Methyl-5-isopropylhexa-2,5-dienal dehydrogenase, encoded by WP_001289141.1 or WP_000799940.1 or G207_RS37305.

Alkaloid synthesis
- N-methylputrescinium(2+) + O2 -> 1-methylpyrrolinium + Hydrogen peroxide + Ammonium in the cytosol. N-Methylputrescine:Oxygen Oxidoreductase (Deaminating) (EC 1.4.3.6), encoded by WP_001094307.1.

Naphthalene degradation
- 2-Methylnaphthalene + Fumarate -> Naphthyl-2-methyl-succinic acid in the cytosol. Spore photoproduct lyase (EC 4.1.99.-), encoded by WP_001076978.1.
- Naphthyl-2-methyl-succinic acid + Succinyl-CoA <-> Naphthyl-2-methyl-succinyl-CoA + Succinate in the cytosol. Acetyl-CoA:acetoacetyl-CoA transferase, alpha subunit (EC 2.8.3.8) (EC 2.8.3.-), encoded by G207_RS27565 and G207_RS27565.

Chloroalkane and chloroalkene degradation
- 3-oxopropanoate <-> H2O + Propynoate in the cytosol. 3-Oxopropanoate hydro-lyase, encoded by WP_000157764.1.

D-Arginine and D-ornithine metabolism
- Ornithine <-> D-ornithinium(1+) in the cytosol. Ornithine racemase, encoded by G207_RS38400 or G207_RS45445.

Oxalate metabolism
- ATP + CoA + H+ + oxalate(2-) <-> AMP + oxalyl-CoA + Diphosphate in the cytosol. Oxalate:CoA ligase (AMP-forming) (EC 6.2.1.8), encoded by G207_RS42635 or WP_000153654.1.

Cyanoamino acid metabolism
- (Z)-Phenylacetaldehyde oxime <-> Benzyl cyanide + H2O in the cytosol. (Z)-phenylacetaldehyde-oxime hydro-lyase, encoded by G207_RS34090 or WP_000197898.1 or G207_RS25405.

Aminophosphonate metabolism
- H2O + Phosphonoacetaldehyde -> Acetaldehyde + phosphate in the cytosol. phosphonoacetaldehyde hydrolase (EC 3.11.1.1), encoded by G207_RS40395 or WP_001530701.1.

CoA catabolism
- H2O + pantetheine -> cysteaminium + (R)-Pantothenate in the cytosol. (R)-Pantetheine Amidohydrolase (EC 3.5.1.92), encoded by WP_000368442.1 or G207_RS27800.
- N-[(R)-pantothenoyl]-L-cysteinate + ATP <-> N-((R)-4-Phosphopantothenoyl)-L-cysteine + ADP + H+ in the cytosol. ATP:Pantothenate 4-Phosphotransferase (EC 2.7.1.33), encoded by G207_RS46450.

Lipoate metabolism
- ATP + Lipoate <-> lipoyl-AMP(1-) + Diphosphate in the cytosol. RE1944 (EC 2.3.1.65), encoded by G207_RS35610 or G207_RS35605.

Phosphatidylinositol phosphate metabolism
- H2O + 1-phosphatidyl-1D-myo-inositol 3-phosphate(3-) <-> 1-phosphatidyl-1D-myo-inositol(1-) + phosphate in the cytosol. RE3270C, encoded by WP_000106854.1.

Carbon fixation in photosynthetic organisms
- H2O + Sedoheptulose 1,7-bisphosphate -> phosphate + Sedoheptulose 7-phosphate in the cytosol. Sedoheptulose 1,7-bisphosphate 1-phosphohydrolase, encoded by G207_RS42435.

Isoquinoline alkaloid biosynthesis
- S-Adenosyl-L-methionine + Phospholipid olefinic fatty acid <-> S-Adenosyl-L-homocysteine + H+ + Phospholipid methylene fatty acid in the cytosol. S-Adenosyl-L-methionine:unsaturated-phospholipid methyltransferase, encoded by G207_RS45385.

Bile acid synthesis
- NAD+ + 5beta-cholestane-3alpha,7alpha,26-triol <-> H+ + NADH + 3alpha,7alpha-dihydroxy-5beta-cholestan-26-al in the cytosol. Alcohol Dehydrogenase Bile Acid Biosynthesis, encoded by G207_RS26575 or G207_RS35160 or WP_000864924.1 or G207_RS25670 or WP_000152557.1.